A KEGG organism pathway
Organism: Escherichia coli O55:H7 CB9615 (EPEC) (Prokaryotes > Bacteria > Enterobacteria > Escherichia)
Projected from a reference pathway through KEGG orthologs, so not all of it need apply to this organism.

[Reactions]
  L-Tyrosine => L-Tyrosyl-tRNA(Tyr). ATP + L-Tyrosine + tRNA(Tyr) <=> AMP + Diphosphate + L-Tyrosyl-tRNA(Tyr) (R02918, EC 6.1.1.1). Catalysed by tyrosyl-tRNA synthetase: tyrS (G2583_2032).
  L-Alanine => L-Alanyl-tRNA. ATP + L-Alanine + tRNA(Ala) <=> AMP + Diphosphate + L-Alanyl-tRNA (R03038, EC 6.1.1.7). Catalysed by alanyl-tRNA synthetase: alaS (G2583_3345).
  L-Arginine => L-Arginyl-tRNA(Arg). ATP + L-Arginine + tRNA(Arg) <=> AMP + Diphosphate + L-Arginyl-tRNA(Arg) (R03646, EC 6.1.1.19). Catalysed by arginyl-tRNA synthetase: argS (G2583_2328).
  L-Asparagine => L-Asparaginyl-tRNA(Asn). ATP + L-Asparagine + tRNA(Asn) <=> AMP + Diphosphate + L-Asparaginyl-tRNA(Asn) (R03648, EC 6.1.1.22). Catalysed by asparaginyl-tRNA synthetase: asnS (G2583_1165).
  L-Cysteine => L-Cysteinyl-tRNA(Cys). ATP + L-Cysteine + tRNA(Cys) <=> AMP + Diphosphate + L-Cysteinyl-tRNA(Cys) (R03650, EC 6.1.1.16). Catalysed by cysteinyl-tRNA synthetase: cysS (G2583_0646).
  L-Glutamine => Glutaminyl-tRNA. ATP + L-Glutamine + tRNA(Gln) <=> AMP + Diphosphate + Glutaminyl-tRNA (R03652, EC 6.1.1.18). Catalysed by glutaminyl-tRNA synthetase: glnS (G2583_0841).
  Glycine => Glycyl-tRNA(Gly). ATP + Glycine + tRNA(Gly) <=> AMP + Diphosphate + Glycyl-tRNA(Gly) (R03654, EC 6.1.1.14). Catalysed by glycyl-tRNA synthetase alpha chain: glyQ (G2583_4301); glycyl-tRNA synthetase beta chain: glyS (G2583_4300).
  L-Histidine => L-Histidyl-tRNA(His). ATP + L-Histidine + tRNA(His) <=> AMP + Diphosphate + L-Histidyl-tRNA(His) (R03655, EC 6.1.1.21). Catalysed by histidyl-tRNA synthetase: hisS (G2583_3038).
  L-Isoleucine => L-Isoleucyl-tRNA(Ile). ATP + L-Isoleucine + tRNA(Ile) <=> AMP + Diphosphate + L-Isoleucyl-tRNA(Ile) (R03656, EC 6.1.1.5). Catalysed by isoleucyl-tRNA synthetase: ileS (G2583_0027).
  L-Leucine => L-Leucyl-tRNA. ATP + L-Leucine + tRNA(Leu) <=> AMP + Diphosphate + L-Leucyl-tRNA (R03657, EC 6.1.1.4). Catalysed by leucyl-tRNA synthetase: leuS (G2583_0805).
  L-Lysine => L-Lysyl-tRNA. ATP + L-Lysine + tRNA(Lys) <=> AMP + Diphosphate + L-Lysyl-tRNA (R03658, EC 6.1.1.6). Catalysed by lysyl-tRNA synthetase, class II: lysS (G2583_3543), lysU (G2583_4956).
  L-Methionine => L-Methionyl-tRNA. ATP + L-Methionine + tRNA(Met) <=> AMP + Diphosphate + L-Methionyl-tRNA (R03659, EC 6.1.1.10). Catalysed by methionyl-tRNA synthetase: metG (G2583_2650).
  L-Methionyl-tRNA + 10-Formyltetrahydrofolate <=> Tetrahydrofolate + N-Formylmethionyl-tRNA (R03940, EC 2.1.2.9). Catalysed by methionyl-tRNA formyltransferase: fmt (G2583_4006).
  L-Phenylalanine => L-Phenylalanyl-tRNA(Phe). ATP + L-Phenylalanine + tRNA(Phe) <=> AMP + Diphosphate + L-Phenylalanyl-tRNA(Phe) (R03660, EC 6.1.1.20). Catalysed by phenylalanyl-tRNA synthetase alpha chain: pheS (G2583_2161); phenylalanyl-tRNA synthetase beta chain: pheT (G2583_2160).
  L-Proline => L-Prolyl-tRNA(Pro). ATP + L-Proline + tRNA(Pro) <=> AMP + Diphosphate + L-Prolyl-tRNA(Pro) (R03661, EC 6.1.1.15). Catalysed by prolyl-tRNA synthetase: proS (G2583_0198).
  L-Serine => L-Seryl-tRNA(Ser). ATP + L-Serine + tRNA(Ser) <=> AMP + Diphosphate + L-Seryl-tRNA(Ser) (R03662, EC 6.1.1.11). Catalysed by seryl-tRNA synthetase: serS (G2583_1130).
  L-Threonine => L-Threonyl-tRNA(Thr). ATP + L-Threonine + tRNA(Thr) <=> AMP + Diphosphate + L-Threonyl-tRNA(Thr) (R03663, EC 6.1.1.3). Catalysed by threonyl-tRNA synthetase: thrS (G2583_2166).
  L-Tryptophan => L-Tryptophanyl-tRNA(Trp). ATP + L-Tryptophan + tRNA(Trp) <=> AMP + Diphosphate + L-Tryptophanyl-tRNA(Trp) (R03664, EC 6.1.1.2). Catalysed by tryptophanyl-tRNA synthetase: trpS (G2583_4081).
  L-Valine => L-Valyl-tRNA(Val). ATP + L-Valine + tRNA(Val) <=> AMP + Diphosphate + L-Valyl-tRNA(Val) (R03665, EC 6.1.1.9). Catalysed by valyl-tRNA synthetase: valS (G2583_5088).
  L-Aspartate => L-Aspartyl-tRNA(Asp). tRNA(Asp) + L-Aspartate + ATP <=> L-Aspartyl-tRNA(Asp) + Diphosphate + AMP (R05577, EC 6.1.1.12). Catalysed by aspartyl-tRNA synthetase: aspS (G2583_2318).
  L-Glutamate => L-Glutamyl-tRNA(Glu). tRNA(Glu) + L-Glutamate + ATP <=> L-Glutamyl-tRNA(Glu) + Diphosphate + AMP (R05578, EC 6.1.1.17). Catalysed by glutamyl-tRNA synthetase: gltX (G2583_2934).
  L-Serine => L-Seryl-tRNA(Sec). ATP + L-Serine + tRNA(Sec) <=> AMP + Diphosphate + L-Seryl-tRNA(Sec) (R08218, EC 6.1.1.11). Catalysed by seryl-tRNA synthetase: serS.
  L-Seryl-tRNA(Sec) => L-Selenocysteinyl-tRNA(Sec). L-Seryl-tRNA(Sec) + Selenophosphoric acid <=> L-Selenocysteinyl-tRNA(Sec) + Orthophosphate (R08219, EC 2.9.1.1). Catalysed by L-seryl-tRNA(Ser) seleniumtransferase: selA (G2583_4327).

[Other genes on the map]
  G2583_0207: tRNA-Ala [K14218]
  G2583_2928: tRNA-Ala [K14218]
  G2583_2929: tRNA-Ala [K14218]
  G2583_3995: tRNA-Ala [K14218]
  G2583_4651: tRNA-Ala [K14218]
  G2583_0656: tRNA-Arg [K14219]
  G2583_3339: tRNA-Arg [K14219]
  G2583_3340: tRNA-Arg [K14219]
  G2583_3341: tRNA-Arg [K14219]
  G2583_3342: tRNA-Arg [K14219]
  G2583_4591: tRNA-Arg [K14219]
  G2583_5268: tRNA-Arg [K14219]
  G2583_5270: tRNA-Arg [K14219]
  G2583_5271: tRNA-Arg [K14219]
  G2583_5272: tRNA-Arg [K14219]
  G2583_5274: tRNA-Arg [K14219]
  G2583_5275: tRNA-Arg [K14219]
  G2583_2486: tRNA-Asn [K14220]
  G2583_2493: tRNA-Asn [K14220]
  G2583_2496: tRNA-Asn [K14220]
  G2583_2499: tRNA-Asn [K14220]
  G2583_5263: tRNA-Asn [K14220]
  G2583_0210: tRNA-Asp [K14221]
  G2583_0220: tRNA-Asp [K14221]
  G2583_4556: tRNA-Asp [K14221]
  G2583_2361: tRNA-Cys [K14222]
  G2583_0827: tRNA-Gln [K14223]
  G2583_0828: tRNA-Gln [K14223]
  G2583_0831: tRNA-Gln [K14223]
  G2583_0832: tRNA-Gln [K14223]
  G2583_3173: tRNA-Glu [K14224]
  G2583_4553: tRNA-Glu [K14224]
  G2583_4784: tRNA-Glu [K14224]
  G2583_4826: tRNA-Glu [K14224]
  G2583_2362: tRNA-Gly [K14225]
  G2583_3518: tRNA-Gly [K14225]
  G2583_4793: tRNA-Gly [K14225]
  G2583_4990: tRNA-Gly [K14225]
  G2583_4991: tRNA-Gly [K14225]
  G2583_4992: tRNA-Gly [K14225]
  G2583_5265: tRNA-Gly [K14225]
  G2583_4592: tRNA-His [K14226]
  G2583_0206: tRNA-Ile [K14227]
  G2583_3996: tRNA-Ile [K14227]
  G2583_4650: tRNA-Ile [K14227]
  G2583_0833: tRNA-Leu [K14228]
  G2583_2360: tRNA-Leu [K14228]
  G2583_3899: tRNA-Leu [K14228]
  G2583_4593: tRNA-Leu [K14228]
  G2583_5095: tRNA-Leu [K14228]
  G2583_5171: tRNA-Leu [K14228]
  G2583_5277: tRNA-Leu [K14228]
  G2583_5278: tRNA-Leu [K14228]
  G2583_0910: tRNA-Lys [K14229]
  G2583_0912: tRNA-Lys [K14229]
  G2583_0914: tRNA-Lys [K14229]
  G2583_0915: tRNA-Lys [K14229]
  G2583_2938: tRNA-Lys [K14229]
  G2583_5266: tRNA-Lys [K14229]
  G2583_0829: tRNA-Met [K14230]
  G2583_0834: tRNA-Met [K14230]
  G2583_3303: tRNA-Met [K14230]
  G2583_3468: tRNA-Met [K14230]
  G2583_3469: tRNA-Met [K14230]
  G2583_3470: tRNA-Met [K14230]
  G2583_3793: tRNA-Met [K14230]
  G2583_3896: tRNA-Met [K14230]
  G2583_5267: tRNA-Met [K14230]
  G2583_5269: tRNA-Met [K14230]
  G2583_5273: tRNA-Met [K14230]
  G2583_5276: tRNA-Met [K14230]
  G2583_3626: tRNA-Phe [K14231]
  G2583_4961: tRNA-Phe [K14231]
  G2583_2732: tRNA-Pro [K14232]
  G2583_4282: tRNA-Pro [K14232]
  G2583_4594: tRNA-Pro [K14232]
  G2583_1120: tRNA-Ser [K14233]
  G2583_1206: tRNA-Ser [K14233]
  G2583_1290: tRNA-Ser [K14233]
  G2583_2484: tRNA-Ser [K14233]
  G2583_3343: tRNA-Ser [K14233]
  G2583_0280: tRNA-Thr [K14234]
  G2583_3992: tRNA-Thr [K14234]
  G2583_4791: tRNA-Thr [K14234]
  G2583_4794: tRNA-Thr [K14234]
  G2583_5264: tRNA-Thr [K14234]
  G2583_4557: tRNA-Trp [K14235]
  G2583_1503: tRNA-Tyr [K14236]
  G2583_1505: tRNA-Tyr [K14236]
  G2583_4792: tRNA-Tyr [K14236]
  G2583_0911: tRNA-Val [K14237]
  G2583_0913: tRNA-Val [K14237]
  G2583_2060: tRNA-Val [K14237]
  G2583_2061: tRNA-Val [K14237]
  G2583_2935: tRNA-Val [K14237]
  G2583_2936: tRNA-Val [K14237]
  G2583_2937: tRNA-Val [K14237]
  G2583_4395: tRNA-Sec [K14238]

[Compounds on the reference map, across all species]
L-Glutamate; Glycine; L-Alanine; L-Lysine; L-Aspartate; L-Arginine; L-Glutamine; L-Serine; L-Methionine; L-Tryptophan; L-Phenylalanine; L-Tyrosine; L-Cysteine; Tetrahydrofolate; L-Leucine; L-Histidine; L-Proline; L-Asparagine; L-Valine; L-Threonine; 10-Formyltetrahydrofolate; L-Isoleucine; L-Alanyl-tRNA; O-Phospho-L-serine; L-Lysyl-tRNA; L-Leucyl-tRNA; L-Arginyl-tRNA(Arg); Glutaminyl-tRNA; Glycyl-tRNA(Gly); L-Methionyl-tRNA; L-Seryl-tRNA(Ser); L-Valyl-tRNA(Val); L-Prolyl-tRNA(Pro); L-Tyrosyl-tRNA(Tyr); L-Aspartyl-tRNA(Asp); L-Glutamyl-tRNA(Glu); L-Histidyl-tRNA(His); L-Threonyl-tRNA(Thr); L-Cysteinyl-tRNA(Cys); L-Isoleucyl-tRNA(Ile); N-Formylmethionyl-tRNA; L-Asparaginyl-tRNA(Asn); L-Phenylalanyl-tRNA(Phe); L-Tryptophanyl-tRNA(Trp); L-Glutamyl-tRNA(Gln); L-Aspartyl-tRNA(Asn); L-Seryl-tRNA(Sec); L-Selenocysteinyl-tRNA(Sec); L-Pyrrolysine; O-Phosphoseryl-tRNA(Sec); O-Phosphoseryl-tRNA(Cys); L-Pyrrolysyl-tRNA(Pyl)

This pathway is Aminoacyl-tRNA biosynthesis - Escherichia coli O55:H7 CB9615 (EPEC).
KEGG pathway eok00970
Class: Genetic Information Processing > Translation
